lista-GEM (LabFisUFV/lista-GEM): Reactions with no subsystem (part 4 of 5)
Organism: an organism or community that the file does not name
808 reactions and 205 genes.

reaction | equation | compartment | EC | gene rule | PMID
t_0449: PI 3,5-P2 phosphatase (1-18:0, 2-18:3), cell envelope | 1-phosphatidyl-1D-myo-inositol 3,5-bisphosphate (1-18:0, 2-18:3) + H2O -> 1-phosphatidyl-1D-myo-inositol 3-phosphate (1-18:0, 2-18:3) + phosphate | cell envelope | - | RHTO_02964 | -
t_0467: PI 3-P phosphatase (1-18:0, 2-18:3), cell envelope | 1-phosphatidyl-1D-myo-inositol 3-phosphate (1-18:0, 2-18:3) + H2O -> 1-phosphatidyl-1D-myo-inositol (1-18:0, 2-18:3) + phosphate | cell envelope | - | RHTO_02964 | -
t_0413: phosphatidylinositol 4-kinase (1-18:0, 2-18:3), cell envelope | 1-phosphatidyl-1D-myo-inositol (1-18:0, 2-18:3) + ATP -> 1-phosphatidyl-1D-myo-inositol 4-phosphate (1-18:0, 2-18:3) + H+ + ADP | cell envelope | - | RHTO_02338 or RHTO_02780 or RHTO_03971 | -
t_0497: PI 4-P 5-kinase (1-18:0, 2-18:3), cell envelope | 1-phosphatidyl-1D-myo-inositol 4-phosphate (1-18:0, 2-18:3) + ATP -> 1-phosphatidyl-1D-myo-inositol 4,5-bisphosphate (1-18:0, 2-18:3) + H+ + ADP | cell envelope | - | RHTO_00646 | -
t_0479: PI 4,5-P2 phosphatase (1-18:0, 2-18:3), cell envelope | 1-phosphatidyl-1D-myo-inositol 4,5-bisphosphate (1-18:0, 2-18:3) + H2O -> 1-phosphatidyl-1D-myo-inositol 4-phosphate (1-18:0, 2-18:3) + phosphate | cell envelope | - | RHTO_02964 | -
t_0503: PI 4-P phosphatase (1-18:0, 2-18:3), cell envelope | 1-phosphatidyl-1D-myo-inositol 4-phosphate (1-18:0, 2-18:3) + H2O -> 1-phosphatidyl-1D-myo-inositol (1-18:0, 2-18:3) + phosphate | cell envelope | - | RHTO_02964 | -
t_0521: PI phospholipase B (1-18:0, 2-18:3), cell envelope | 1-phosphatidyl-1D-myo-inositol (1-18:0, 2-18:3) + H2O -> H+ + linolenate + 1-acylglycerophosphoinositol (18:0) | cell envelope | - | RHTO_04785 | -
t_1205: PI 3,5-P2 phosphatase (1-16:0, 2-16:1), cell envelope | H2O + 1-phosphatidyl-1D-myo-inositol 3,5-bisphosphate (1-16:0, 2-16:1) -> phosphate + 1-phosphatidyl-1D-myo-inositol 3-phosphate (1-16:0, 2-16:1) | cell envelope | - | RHTO_02964 | -
t_1229: PI 3-P phosphatase (1-16:0, 2-16:1), cell envelope | H2O + 1-phosphatidyl-1D-myo-inositol 3-phosphate (1-16:0, 2-16:1) -> phosphate + 1-phosphatidyl-1D-myo-inositol (1-16:0, 2-16:1) | cell envelope | - | RHTO_02964 | -
t_1157: phosphatidylinositol 4-kinase (1-16:0, 2-16:1), cell envelope | ATP + 1-phosphatidyl-1D-myo-inositol (1-16:0, 2-16:1) -> H+ + ADP + 1-phosphatidyl-1D-myo-inositol 4-phosphate (1-16:0, 2-16:1) | cell envelope | - | RHTO_02338 or RHTO_02780 or RHTO_03971 | -
t_1269: PI 4-P 5-kinase (1-16:0, 2-16:1), cell envelope | ATP + 1-phosphatidyl-1D-myo-inositol 4-phosphate (1-16:0, 2-16:1) -> H+ + ADP + 1-phosphatidyl-1D-myo-inositol 4,5-bisphosphate (1-16:0, 2-16:1) | cell envelope | - | RHTO_00646 | -
t_1245: PI 4,5-P2 phosphatase (1-16:0, 2-16:1), cell envelope | H2O + 1-phosphatidyl-1D-myo-inositol 4,5-bisphosphate (1-16:0, 2-16:1) -> phosphate + 1-phosphatidyl-1D-myo-inositol 4-phosphate (1-16:0, 2-16:1) | cell envelope | - | RHTO_02964 | -
t_1277: PI 4-P phosphatase (1-16:0, 2-16:1), cell envelope | H2O + 1-phosphatidyl-1D-myo-inositol 4-phosphate (1-16:0, 2-16:1) -> phosphate + 1-phosphatidyl-1D-myo-inositol (1-16:0, 2-16:1) | cell envelope | - | RHTO_02964 | -
t_1301: PI phospholipase B (1-16:0, 2-16:1), cell envelope | H2O + 1-phosphatidyl-1D-myo-inositol (1-16:0, 2-16:1) -> H+ + palmitoleate + 1-acylglycerophosphoinositol (16:0) | cell envelope | - | RHTO_04785 | -
t_1206: PI 3,5-P2 phosphatase (1-18:0, 2-16:1), cell envelope | H2O + 1-phosphatidyl-1D-myo-inositol 3,5-bisphosphate (1-18:0, 2-16:1) -> phosphate + 1-phosphatidyl-1D-myo-inositol 3-phosphate (1-18:0, 2-16:1) | cell envelope | - | RHTO_02964 | -
t_1230: PI 3-P phosphatase (1-18:0, 2-16:1), cell envelope | H2O + 1-phosphatidyl-1D-myo-inositol 3-phosphate (1-18:0, 2-16:1) -> phosphate + 1-phosphatidyl-1D-myo-inositol (1-18:0, 2-16:1) | cell envelope | - | RHTO_02964 | -
t_1158: phosphatidylinositol 4-kinase (1-18:0, 2-16:1), cell envelope | ATP + 1-phosphatidyl-1D-myo-inositol (1-18:0, 2-16:1) -> H+ + ADP + 1-phosphatidyl-1D-myo-inositol 4-phosphate (1-18:0, 2-16:1) | cell envelope | - | RHTO_02338 or RHTO_02780 or RHTO_03971 | -
t_1270: PI 4-P 5-kinase (1-18:0, 2-16:1), cell envelope | ATP + 1-phosphatidyl-1D-myo-inositol 4-phosphate (1-18:0, 2-16:1) -> H+ + ADP + 1-phosphatidyl-1D-myo-inositol 4,5-bisphosphate (1-18:0, 2-16:1) | cell envelope | - | RHTO_00646 | -
t_1246: PI 4,5-P2 phosphatase (1-18:0, 2-16:1), cell envelope | H2O + 1-phosphatidyl-1D-myo-inositol 4,5-bisphosphate (1-18:0, 2-16:1) -> phosphate + 1-phosphatidyl-1D-myo-inositol 4-phosphate (1-18:0, 2-16:1) | cell envelope | - | RHTO_02964 | -
t_1278: PI 4-P phosphatase (1-18:0, 2-16:1), cell envelope | H2O + 1-phosphatidyl-1D-myo-inositol 4-phosphate (1-18:0, 2-16:1) -> phosphate + 1-phosphatidyl-1D-myo-inositol (1-18:0, 2-16:1) | cell envelope | - | RHTO_02964 | -
t_1302: PI phospholipase B (1-18:0, 2-16:1), cell envelope | H2O + 1-phosphatidyl-1D-myo-inositol (1-18:0, 2-16:1) -> H+ + palmitoleate + 1-acylglycerophosphoinositol (18:0) | cell envelope | - | RHTO_04785 | -
r_3140: PI 3-P phosphatase (1-16:0, 2-18:1), Golgi membrane | H2O + 1-phosphatidyl-1D-myo-inositol 3-phosphate (1-16:0, 2-18:1) -> phosphate + 1-phosphatidyl-1D-myo-inositol (1-16:0, 2-18:1) | Golgi membrane | - | RHTO_02964 | -
r_2840: phosphatidylinositol 4-kinase (1-16:0, 2-18:1), Golgi membrane | ATP + 1-phosphatidyl-1D-myo-inositol (1-16:0, 2-18:1) -> H+ + ADP + 1-phosphatidyl-1D-myo-inositol 4-phosphate (1-16:0, 2-18:1) | Golgi membrane | - | (RHTO_04987 and RHTO_02780) or RHTO_03971 | -
r_3172: PI 4-P phosphatase (1-16:0, 2-18:1), Golgi membrane | H2O + 1-phosphatidyl-1D-myo-inositol 4-phosphate (1-16:0, 2-18:1) -> phosphate + 1-phosphatidyl-1D-myo-inositol (1-16:0, 2-18:1) | Golgi membrane | - | RHTO_03093 or RHTO_06596 | -
t_0469: PI 3-P phosphatase (1-16:0, 2-18:2), Golgi membrane | 1-phosphatidyl-1D-myo-inositol 3-phosphate (1-16:0, 2-18:2) + H2O -> 1-phosphatidyl-1D-myo-inositol (1-16:0, 2-18:2) + phosphate | Golgi membrane | - | RHTO_02964 | -
t_0421: phosphatidylinositol 4-kinase (1-16:0, 2-18:2), Golgi membrane | 1-phosphatidyl-1D-myo-inositol (1-16:0, 2-18:2) + ATP -> 1-phosphatidyl-1D-myo-inositol 4-phosphate (1-16:0, 2-18:2) + H+ + ADP | Golgi membrane | - | (RHTO_04987 and RHTO_02780) or RHTO_03971 | -
t_0511: PI 4-P phosphatase (1-16:0, 2-18:2), Golgi membrane | 1-phosphatidyl-1D-myo-inositol 4-phosphate (1-16:0, 2-18:2) + H2O -> 1-phosphatidyl-1D-myo-inositol (1-16:0, 2-18:2) + phosphate | Golgi membrane | - | RHTO_03093 or RHTO_06596 | -
t_0470: PI 3-P phosphatase (1-16:0, 2-18:3), Golgi membrane | 1-phosphatidyl-1D-myo-inositol 3-phosphate (1-16:0, 2-18:3) + H2O -> 1-phosphatidyl-1D-myo-inositol (1-16:0, 2-18:3) + phosphate | Golgi membrane | - | RHTO_02964 | -
t_0422: phosphatidylinositol 4-kinase (1-16:0, 2-18:3), Golgi membrane | 1-phosphatidyl-1D-myo-inositol (1-16:0, 2-18:3) + ATP -> 1-phosphatidyl-1D-myo-inositol 4-phosphate (1-16:0, 2-18:3) + H+ + ADP | Golgi membrane | - | (RHTO_04987 and RHTO_02780) or RHTO_03971 | -
t_0512: PI 4-P phosphatase (1-16:0, 2-18:3), Golgi membrane | 1-phosphatidyl-1D-myo-inositol 4-phosphate (1-16:0, 2-18:3) + H2O -> 1-phosphatidyl-1D-myo-inositol (1-16:0, 2-18:3) + phosphate | Golgi membrane | - | RHTO_03093 or RHTO_06596 | -
r_3142: PI 3-P phosphatase (1-18:0, 2-18:1), Golgi membrane | H2O + 1-phosphatidyl-1D-myo-inositol 3-phosphate (1-18:0, 2-18:1) -> phosphate + 1-phosphatidyl-1D-myo-inositol (1-18:0, 2-18:1) | Golgi membrane | - | RHTO_02964 | -
r_2842: phosphatidylinositol 4-kinase (1-18:0, 2-18:1), Golgi membrane | ATP + 1-phosphatidyl-1D-myo-inositol (1-18:0, 2-18:1) -> H+ + ADP + 1-phosphatidyl-1D-myo-inositol 4-phosphate (1-18:0, 2-18:1) | Golgi membrane | - | (RHTO_04987 and RHTO_02780) or RHTO_03971 | -
r_3174: PI 4-P phosphatase (1-18:0, 2-18:1), Golgi membrane | H2O + 1-phosphatidyl-1D-myo-inositol 4-phosphate (1-18:0, 2-18:1) -> phosphate + 1-phosphatidyl-1D-myo-inositol (1-18:0, 2-18:1) | Golgi membrane | - | RHTO_03093 or RHTO_06596 | -
t_0472: PI 3-P phosphatase (1-18:0, 2-18:2), Golgi membrane | 1-phosphatidyl-1D-myo-inositol 3-phosphate (1-18:0, 2-18:2) + H2O -> 1-phosphatidyl-1D-myo-inositol (1-18:0, 2-18:2) + phosphate | Golgi membrane | - | RHTO_02964 | -
t_0424: phosphatidylinositol 4-kinase (1-18:0, 2-18:2), Golgi membrane | 1-phosphatidyl-1D-myo-inositol (1-18:0, 2-18:2) + ATP -> 1-phosphatidyl-1D-myo-inositol 4-phosphate (1-18:0, 2-18:2) + H+ + ADP | Golgi membrane | - | (RHTO_04987 and RHTO_02780) or RHTO_03971 | -
t_0514: PI 4-P phosphatase (1-18:0, 2-18:2), Golgi membrane | 1-phosphatidyl-1D-myo-inositol 4-phosphate (1-18:0, 2-18:2) + H2O -> 1-phosphatidyl-1D-myo-inositol (1-18:0, 2-18:2) + phosphate | Golgi membrane | - | RHTO_03093 or RHTO_06596 | -
t_0473: PI 3-P phosphatase (1-18:0, 2-18:3), Golgi membrane | 1-phosphatidyl-1D-myo-inositol 3-phosphate (1-18:0, 2-18:3) + H2O -> 1-phosphatidyl-1D-myo-inositol (1-18:0, 2-18:3) + phosphate | Golgi membrane | - | RHTO_02964 | -
t_0425: phosphatidylinositol 4-kinase (1-18:0, 2-18:3), Golgi membrane | 1-phosphatidyl-1D-myo-inositol (1-18:0, 2-18:3) + ATP -> 1-phosphatidyl-1D-myo-inositol 4-phosphate (1-18:0, 2-18:3) + H+ + ADP | Golgi membrane | - | (RHTO_04987 and RHTO_02780) or RHTO_03971 | -
t_0515: PI 4-P phosphatase (1-18:0, 2-18:3), Golgi membrane | 1-phosphatidyl-1D-myo-inositol 4-phosphate (1-18:0, 2-18:3) + H2O -> 1-phosphatidyl-1D-myo-inositol (1-18:0, 2-18:3) + phosphate | Golgi membrane | - | RHTO_03093 or RHTO_06596 | -
t_1237: PI 3-P phosphatase (1-16:0, 2-16:1), Golgi membrane | H2O + 1-phosphatidyl-1D-myo-inositol 3-phosphate (1-16:0, 2-16:1) -> phosphate + 1-phosphatidyl-1D-myo-inositol (1-16:0, 2-16:1) | Golgi membrane | - | RHTO_02964 | -
t_1173: phosphatidylinositol 4-kinase (1-16:0, 2-16:1), Golgi membrane | ATP + 1-phosphatidyl-1D-myo-inositol (1-16:0, 2-16:1) -> H+ + ADP + 1-phosphatidyl-1D-myo-inositol 4-phosphate (1-16:0, 2-16:1) | Golgi membrane | - | (RHTO_04987 and RHTO_02780) or RHTO_03971 | -
t_1293: PI 4-P phosphatase (1-16:0, 2-16:1), Golgi membrane | H2O + 1-phosphatidyl-1D-myo-inositol 4-phosphate (1-16:0, 2-16:1) -> phosphate + 1-phosphatidyl-1D-myo-inositol (1-16:0, 2-16:1) | Golgi membrane | - | RHTO_03093 or RHTO_06596 | -
t_1238: PI 3-P phosphatase (1-18:0, 2-16:1), Golgi membrane | H2O + 1-phosphatidyl-1D-myo-inositol 3-phosphate (1-18:0, 2-16:1) -> phosphate + 1-phosphatidyl-1D-myo-inositol (1-18:0, 2-16:1) | Golgi membrane | - | RHTO_02964 | -
t_1174: phosphatidylinositol 4-kinase (1-18:0, 2-16:1), Golgi membrane | ATP + 1-phosphatidyl-1D-myo-inositol (1-18:0, 2-16:1) -> H+ + ADP + 1-phosphatidyl-1D-myo-inositol 4-phosphate (1-18:0, 2-16:1) | Golgi membrane | - | (RHTO_04987 and RHTO_02780) or RHTO_03971 | -
t_1294: PI 4-P phosphatase (1-18:0, 2-16:1), Golgi membrane | H2O + 1-phosphatidyl-1D-myo-inositol 4-phosphate (1-18:0, 2-16:1) -> phosphate + 1-phosphatidyl-1D-myo-inositol (1-18:0, 2-16:1) | Golgi membrane | - | RHTO_03093 or RHTO_06596 | -
t_0504: PI 4-P phosphatase (1-16:0, 2-18:1), endoplasmic reticulum membrane | H2O + 1-phosphatidyl-1D-myo-inositol 4-phosphate (1-16:0, 2-18:1) -> phosphate + 1-phosphatidyl-1D-myo-inositol (1-16:0, 2-18:1) | endoplasmic reticulum membrane | - | RHTO_02964 | -
t_0505: PI 4-P phosphatase (1-16:0, 2-18:2), endoplasmic reticulum membrane | 1-phosphatidyl-1D-myo-inositol 4-phosphate (1-16:0, 2-18:2) + H2O -> 1-phosphatidyl-1D-myo-inositol (1-16:0, 2-18:2) + phosphate | endoplasmic reticulum membrane | - | RHTO_02964 | -
t_0506: PI 4-P phosphatase (1-16:0, 2-18:3), endoplasmic reticulum membrane | 1-phosphatidyl-1D-myo-inositol 4-phosphate (1-16:0, 2-18:3) + H2O -> 1-phosphatidyl-1D-myo-inositol (1-16:0, 2-18:3) + phosphate | endoplasmic reticulum membrane | - | RHTO_02964 | -
t_0507: PI 4-P phosphatase (1-18:0, 2-18:1), endoplasmic reticulum membrane | H2O + 1-phosphatidyl-1D-myo-inositol 4-phosphate (1-18:0, 2-18:1) -> phosphate + 1-phosphatidyl-1D-myo-inositol (1-18:0, 2-18:1) | endoplasmic reticulum membrane | - | RHTO_02964 | -
t_0508: PI 4-P phosphatase (1-18:0, 2-18:2), endoplasmic reticulum membrane | 1-phosphatidyl-1D-myo-inositol 4-phosphate (1-18:0, 2-18:2) + H2O -> 1-phosphatidyl-1D-myo-inositol (1-18:0, 2-18:2) + phosphate | endoplasmic reticulum membrane | - | RHTO_02964 | -
t_0509: PI 4-P phosphatase (1-18:0, 2-18:3), endoplasmic reticulum membrane | 1-phosphatidyl-1D-myo-inositol 4-phosphate (1-18:0, 2-18:3) + H2O -> 1-phosphatidyl-1D-myo-inositol (1-18:0, 2-18:3) + phosphate | endoplasmic reticulum membrane | - | RHTO_02964 | -
t_1285: PI 4-P phosphatase (1-16:0, 2-16:1), endoplasmic reticulum membrane | H2O + 1-phosphatidyl-1D-myo-inositol 4-phosphate (1-16:0, 2-16:1) -> phosphate + 1-phosphatidyl-1D-myo-inositol (1-16:0, 2-16:1) | endoplasmic reticulum membrane | - | RHTO_02964 | -
t_1286: PI 4-P phosphatase (1-18:0, 2-16:1), endoplasmic reticulum membrane | H2O + 1-phosphatidyl-1D-myo-inositol 4-phosphate (1-18:0, 2-16:1) -> phosphate + 1-phosphatidyl-1D-myo-inositol (1-18:0, 2-16:1) | endoplasmic reticulum membrane | - | RHTO_02964 | -
r_2468: PS decarboxylase (1-16:0, 2-18:1), mitochondrial membrane | H+ + phosphatidyl-L-serine (1-16:0, 2-18:1) -> CO2 + phosphatidylethanolamine (1-16:0, 2-18:1) | mitochondrial membrane | - | RHTO_07994 | -
t_0529: PS decarboxylase (1-16:0, 2-18:2), mitochondrial membrane | phosphatidyl-L-serine (1-16:0, 2-18:2) + H+ -> phosphatidylethanolamine (1-16:0, 2-18:2) + CO2 | mitochondrial membrane | - | RHTO_07994 | -
t_0530: PS decarboxylase (1-16:0, 2-18:3), mitochondrial membrane | phosphatidyl-L-serine (1-16:0, 2-18:3) + H+ -> phosphatidylethanolamine (1-16:0, 2-18:3) + CO2 | mitochondrial membrane | - | RHTO_07994 | -
r_2470: PS decarboxylase (1-18:0, 2-18:1), mitochondrial membrane | H+ + phosphatidyl-L-serine (1-18:0, 2-18:1) -> CO2 + phosphatidylethanolamine (1-18:0, 2-18:1) | mitochondrial membrane | - | RHTO_07994 | -
t_0532: PS decarboxylase (1-18:0, 2-18:2), mitochondrial membrane | phosphatidyl-L-serine (1-18:0, 2-18:2) + H+ -> phosphatidylethanolamine (1-18:0, 2-18:2) + CO2 | mitochondrial membrane | - | RHTO_07994 | -
t_0533: PS decarboxylase (1-18:0, 2-18:3), mitochondrial membrane | phosphatidyl-L-serine (1-18:0, 2-18:3) + H+ -> phosphatidylethanolamine (1-18:0, 2-18:3) + CO2 | mitochondrial membrane | - | RHTO_07994 | -
t_1317: PS decarboxylase (1-16:0, 2-16:1), mitochondrial membrane | H+ + phosphatidyl-L-serine (1-16:0, 2-16:1) -> CO2 + phosphatidylethanolamine (1-16:0, 2-16:1) | mitochondrial membrane | - | RHTO_07994 | -
t_1318: PS decarboxylase (1-18:0, 2-16:1), mitochondrial membrane | H+ + phosphatidyl-L-serine (1-18:0, 2-16:1) -> CO2 + phosphatidylethanolamine (1-18:0, 2-16:1) | mitochondrial membrane | - | RHTO_07994 | -
r_2484: PS decarboxylase (1-16:0, 2-18:1), vacuolar membrane | H+ + phosphatidyl-L-serine (1-16:0, 2-18:1) -> CO2 + phosphatidylethanolamine (1-16:0, 2-18:1) | vacuolar membrane | - | RHTO_01587 or RHTO_03399 | -
t_0535: PS decarboxylase (1-16:0, 2-18:2), vacuolar membrane | phosphatidyl-L-serine (1-16:0, 2-18:2) + H+ -> phosphatidylethanolamine (1-16:0, 2-18:2) + CO2 | vacuolar membrane | - | RHTO_01587 or RHTO_03399 | -
t_0536: PS decarboxylase (1-16:0, 2-18:3), vacuolar membrane | phosphatidyl-L-serine (1-16:0, 2-18:3) + H+ -> phosphatidylethanolamine (1-16:0, 2-18:3) + CO2 | vacuolar membrane | - | RHTO_01587 or RHTO_03399 | -
r_2486: PS decarboxylase (1-18:0, 2-18:1), vacuolar membrane | H+ + phosphatidyl-L-serine (1-18:0, 2-18:1) -> CO2 + phosphatidylethanolamine (1-18:0, 2-18:1) | vacuolar membrane | - | RHTO_01587 or RHTO_03399 | -
t_0538: PS decarboxylase (1-18:0, 2-18:2), vacuolar membrane | phosphatidyl-L-serine (1-18:0, 2-18:2) + H+ -> phosphatidylethanolamine (1-18:0, 2-18:2) + CO2 | vacuolar membrane | - | RHTO_01587 or RHTO_03399 | -
t_0539: PS decarboxylase (1-18:0, 2-18:3), vacuolar membrane | phosphatidyl-L-serine (1-18:0, 2-18:3) + H+ -> phosphatidylethanolamine (1-18:0, 2-18:3) + CO2 | vacuolar membrane | - | RHTO_01587 or RHTO_03399 | -
t_1325: PS decarboxylase (1-16:0, 2-16:1), vacuolar membrane | H+ + phosphatidyl-L-serine (1-16:0, 2-16:1) -> CO2 + phosphatidylethanolamine (1-16:0, 2-16:1) | vacuolar membrane | - | RHTO_01587 or RHTO_03399 | -
t_1326: PS decarboxylase (1-18:0, 2-16:1), vacuolar membrane | H+ + phosphatidyl-L-serine (1-18:0, 2-16:1) -> CO2 + phosphatidylethanolamine (1-18:0, 2-16:1) | vacuolar membrane | - | RHTO_01587 or RHTO_03399 | -
r_3062: PS phospholipase B (1-16:0, 2-18:1), cell envelope | H2O + phosphatidyl-L-serine (1-16:0, 2-18:1) -> H+ + oleate + 1-acylglycerophosphoserine (16:0) | cell envelope | - | RHTO_04785 | -
r_3066: LPS phospholipase B (16:0), cell envelope | H2O + 1-acylglycerophosphoserine (16:0) -> H+ + palmitate + sn-glycero-3-phosphoserine | cell envelope | - | RHTO_04785 | -
t_0541: PS phospholipase B (1-16:0, 2-18:2), cell envelope | H2O + phosphatidyl-L-serine (1-16:0, 2-18:2) -> H+ + linoleate + 1-acylglycerophosphoserine (16:0) | cell envelope | - | RHTO_04785 | -
t_0542: PS phospholipase B (1-16:0, 2-18:3), cell envelope | H2O + phosphatidyl-L-serine (1-16:0, 2-18:3) -> H+ + linolenate + 1-acylglycerophosphoserine (16:0) | cell envelope | - | RHTO_04785 | -
r_3064: PS phospholipase B (1-18:0, 2-18:1), cell envelope | H2O + phosphatidyl-L-serine (1-18:0, 2-18:1) -> H+ + oleate + 1-acylglycerophosphoserine (18:0) | cell envelope | - | RHTO_04785 | -
r_3068: LPS phospholipase B (18:0), cell envelope | H2O + 1-acylglycerophosphoserine (18:0) -> H+ + stearate + sn-glycero-3-phosphoserine | cell envelope | - | RHTO_04785 | -
t_0544: PS phospholipase B (1-18:0, 2-18:2), cell envelope | H2O + phosphatidyl-L-serine (1-18:0, 2-18:2) -> H+ + linoleate + 1-acylglycerophosphoserine (18:0) | cell envelope | - | RHTO_04785 | -
t_0545: PS phospholipase B (1-18:0, 2-18:3), cell envelope | H2O + phosphatidyl-L-serine (1-18:0, 2-18:3) -> H+ + linolenate + 1-acylglycerophosphoserine (18:0) | cell envelope | - | RHTO_04785 | -
t_1333: PS phospholipase B (1-16:0, 2-16:1), cell envelope | H2O + phosphatidyl-L-serine (1-16:0, 2-16:1) -> H+ + palmitoleate + 1-acylglycerophosphoserine (16:0) | cell envelope | - | RHTO_04785 | -
t_1334: PS phospholipase B (1-18:0, 2-16:1), cell envelope | H2O + phosphatidyl-L-serine (1-18:0, 2-16:1) -> H+ + palmitoleate + 1-acylglycerophosphoserine (18:0) | cell envelope | - | RHTO_04785 | -
t_1733: palmitate [cytoplasmcell envelope] SLIME rxn | palmitate -> 1.2644 fatty acid backbone + 0.25642 C16:0 chain | cytoplasm | - | - | -
r_4063: lipid backbone pseudoreaction | 0.00257 ergosterol [cytoplasm] + 0.0030524 1-phosphatidyl-1D-myo-inositol backbone [cytoplasm] + 0.00771 fatty acid backbone [cytoplasm] + 0.016346 phosphatidylcholine backbone [cytoplasm] + 0.0069035 phosphatidylethanolamine backbone [cytoplasm] + 0.16911 triglyceride backbone [cytoplasm] + 0.00048496 phosphatidyl-L-serine backbone [endoplasmic reticulum membrane] + 0.01799 diglyceride backbone [cytoplasm] + 5.7054e-05 phosphatidylglycerol backbone [mitochondrial membrane] -> lipid backbone [cytoplasm] | several | - | - | -
r_2108: lipid pseudoreaction - merge | lipid backbone + lipid chain -> lipid | cytoplasm | - | - | -
r_4065: lipid chain pseudoreaction | 0.0038487 C18:2 chain + 0.000452786 C18:3 chain + 0.0808242 C16:0 chain + 0.00837633 C18:0 chain + 0.0975769 C18:1 chain + 0.0076974 C16:1 chain -> lipid chain | cytoplasm | - | - | -
t_1734: stearate [cytoplasmcell envelope] SLIME rxn | stearate -> 1.2925 fatty acid backbone + 0.28448 C18:0 chain | cytoplasm | - | - | -
t_1735: oleate [cytoplasmcell envelope] SLIME rxn | oleate -> 1.2905 fatty acid backbone + 0.28246 C18:1 chain | cytoplasm | - | - | -
t_1736: linoleate [cytoplasmcell envelope] SLIME rxn | linoleate -> 0.28044 C18:2 chain + 1.2884 fatty acid backbone | cytoplasm | - | - | -
t_1737: linolenate [cytoplasmcell envelope] SLIME rxn | linolenate -> 0.27843 C18:3 chain + 1.2864 fatty acid backbone | cytoplasm | - | - | -
t_1738: palmitoleate [cytoplasmcell envelope] SLIME rxn | palmitoleate -> 1.2624 fatty acid backbone + 0.2544 C16:1 chain | cytoplasm | - | - | -
r_0067: 4-aminobenzoate synthase | 4-amino-4-deoxychorismate -> H+ + pyruvate + 4-aminobenzoate | cytoplasm | 4.1.3.38 | RHTO_04877 | -
r_1667: bicarbonate formation | CO2 + H2O <-> bicarbonate + H+ | cytoplasm | - | RHTO_04980 | -
r_4247: ATP:L-threonyl,bicarbonate adenylyltransferase | ATP + bicarbonate + L-threonine -> diphosphate + H2O + L-Threonylcarbamoyladenylate | cytoplasm | 2.7.7.87 | ODQ69895.1 | -
r_1887: L-glutamate 5-semialdehyde dehydratase | L-glutamic 5-semialdehyde <-> 1-pyrroline-5-carboxylate + H+ + H2O | cytoplasm | - | - | -
r_2030: pyrimidine phosphatase | 5-amino-6-(5-phosphoribitylamino)uracil + H2O -> 5-amino-6-(D-ribitylamino)uracil + phosphate | cytoplasm | - | - | -
r_4046_rhto: non-growth associated maintenance reaction | ATP + H2O -> ADP + H+ + phosphate | cytoplasm | - | - | -
r_4352: levoglucosan kinase | ATP + levoglucosan -> ADP + D-glucose 6-phosphate + H+ | cytoplasm | - | - | -
t_0083: 1-acyl-sn-glycerol-3-phosphate acyltransferase (1-16:0, 2-18:1), endoplasmic reticulum membrane | oleoyl-CoA + 1-acyl-sn-glycerol 3-phosphate (16:0) -> CoA + phosphatidate (1-16:0, 2-18:1) | endoplasmic reticulum membrane | - | RHTO_05332 or RHTO_06718 | -
t_0097: CDP-diacylglycerol synthase (1-16:0, 2-18:1), endoplasmic reticulum membrane | H+ + phosphatidate (1-16:0, 2-18:1) + CTP <-> diphosphate + CDP-diacylglycerol (1-16:0, 2-18:1) | endoplasmic reticulum membrane | - | RHTO_01718 | -
t_0522: PI synthase (1-16:0, 2-18:1), endoplasmic reticulum membrane | CDP-diacylglycerol (1-16:0, 2-18:1) + myo-inositol -> H+ + CMP + 1-phosphatidyl-1D-myo-inositol (1-16:0, 2-18:1) | endoplasmic reticulum membrane | - | RHTO_02741 | -
t_0546: PS synthase (1-16:0, 2-18:1), endoplasmic reticulum membrane | CDP-diacylglycerol (1-16:0, 2-18:1) + L-serine -> H+ + CMP + phosphatidyl-L-serine (1-16:0, 2-18:1) | endoplasmic reticulum membrane | - | RHTO_00574 | -
t_0300: PA phosphatase (1-16:0, 2-18:1), endoplasmic reticulum membrane | H2O + phosphatidate (1-16:0, 2-18:1) -> phosphate + diglyceride (1-16:0, 2-18:1) | endoplasmic reticulum membrane | - | RHTO_04894 | -
t_0109: cholinephosphotransferase (1-16:0, 2-18:1), endoplasmic reticulum membrane | diglyceride (1-16:0, 2-18:1) + CDP-choline -> H+ + CMP + phosphatidylcholine (1-16:0, 2-18:1) | endoplasmic reticulum membrane | - | RHTO_00276 | -
t_0312: PC (1-16:0, 2-18:1) diacylglycerol (1-16:0, 2-18:1) acyltransferase, endoplasmic reticulum membrane | diglyceride (1-16:0, 2-18:1) + phosphatidylcholine (1-16:0, 2-18:1) <-> triglyceride (1-16:0, 2-18:1, 3-18:1) + 1-acylglycerophosphocholine (16:0) | endoplasmic reticulum membrane | - | RHTO_01945 | -
t_0318: PC (1-18:0, 2-18:1) diacylglycerol (1-16:0, 2-18:1) acyltransferase, endoplasmic reticulum membrane | diglyceride (1-16:0, 2-18:1) + phosphatidylcholine (1-18:0, 2-18:1) <-> triglyceride (1-16:0, 2-18:1, 3-18:1) + 1-acylglycerophosphocholine (18:0) | endoplasmic reticulum membrane | - | RHTO_01945 | -
t_0348: PE (1-16:0, 2-18:1) diacylglycerol (1-16:0, 2-18:1) acyltransferase, endoplasmic reticulum membrane | diglyceride (1-16:0, 2-18:1) + phosphatidylethanolamine (1-16:0, 2-18:1) <-> triglyceride (1-16:0, 2-18:1, 3-18:1) + 1-acylglycerophosphoethanolamine (16:0) | endoplasmic reticulum membrane | - | RHTO_01945 | -
t_0354: PE (1-18:0, 2-18:1) diacylglycerol (1-16:0, 2-18:1) acyltransferase, endoplasmic reticulum membrane | diglyceride (1-16:0, 2-18:1) + phosphatidylethanolamine (1-18:0, 2-18:1) <-> triglyceride (1-16:0, 2-18:1, 3-18:1) + 1-acylglycerophosphoethanolamine (18:0) | endoplasmic reticulum membrane | - | RHTO_01945 | -
t_0355: PE (1-18:0, 2-18:2) diacylglycerol (1-16:0, 2-18:1) acyltransferase, endoplasmic reticulum membrane | phosphatidylethanolamine (1-18:0, 2-18:2) + diglyceride (1-16:0, 2-18:1) <-> triglyceride (1-16:0, 2-18:1, 3-18:2) + 1-acylglycerophosphoethanolamine (18:0) | endoplasmic reticulum membrane | - | RHTO_01945 | -
t_0313: PC (1-16:0, 2-18:2) diacylglycerol (1-16:0, 2-18:1) acyltransferase, endoplasmic reticulum membrane | phosphatidylcholine (1-16:0, 2-18:2) + diglyceride (1-16:0, 2-18:1) <-> triglyceride (1-16:0, 2-18:1, 3-18:2) + 1-acylglycerophosphocholine (16:0) | endoplasmic reticulum membrane | - | RHTO_01945 | -
t_0319: PC (1-18:0, 2-18:2) diacylglycerol (1-16:0, 2-18:1) acyltransferase, endoplasmic reticulum membrane | phosphatidylcholine (1-18:0, 2-18:2) + diglyceride (1-16:0, 2-18:1) <-> triglyceride (1-16:0, 2-18:1, 3-18:2) + 1-acylglycerophosphocholine (18:0) | endoplasmic reticulum membrane | - | RHTO_01945 | -
t_0349: PE (1-16:0, 2-18:2) diacylglycerol (1-16:0, 2-18:1) acyltransferase, endoplasmic reticulum membrane | phosphatidylethanolamine (1-16:0, 2-18:2) + diglyceride (1-16:0, 2-18:1) <-> triglyceride (1-16:0, 2-18:1, 3-18:2) + 1-acylglycerophosphoethanolamine (16:0) | endoplasmic reticulum membrane | - | RHTO_01945 | -
t_0350: PE (1-16:0, 2-18:3) diacylglycerol (1-16:0, 2-18:1) acyltransferase, endoplasmic reticulum membrane | phosphatidylethanolamine (1-16:0, 2-18:3) + diglyceride (1-16:0, 2-18:1) <-> triglyceride (1-16:0, 2-18:1, 3-18:3) + 1-acylglycerophosphoethanolamine (16:0) | endoplasmic reticulum membrane | - | RHTO_01945 | -
t_0314: PC (1-16:0, 2-18:3) diacylglycerol (1-16:0, 2-18:1) acyltransferase, endoplasmic reticulum membrane | phosphatidylcholine (1-16:0, 2-18:3) + diglyceride (1-16:0, 2-18:1) <-> triglyceride (1-16:0, 2-18:1, 3-18:3) + 1-acylglycerophosphocholine (16:0) | endoplasmic reticulum membrane | - | RHTO_01945 | -
t_0320: PC (1-18:0, 2-18:3) diacylglycerol (1-16:0, 2-18:1) acyltransferase, endoplasmic reticulum membrane | phosphatidylcholine (1-18:0, 2-18:3) + diglyceride (1-16:0, 2-18:1) <-> triglyceride (1-16:0, 2-18:1, 3-18:3) + 1-acylglycerophosphocholine (18:0) | endoplasmic reticulum membrane | - | RHTO_01945 | -
t_0356: PE (1-18:0, 2-18:3) diacylglycerol (1-16:0, 2-18:1) acyltransferase, endoplasmic reticulum membrane | phosphatidylethanolamine (1-18:0, 2-18:3) + diglyceride (1-16:0, 2-18:1) <-> triglyceride (1-16:0, 2-18:1, 3-18:3) + 1-acylglycerophosphoethanolamine (18:0) | endoplasmic reticulum membrane | - | RHTO_01945 | -
t_0357: PE (1-18:0, 2-18:2) diacylglycerol (1-16:0, 2-18:2) acyltransferase, endoplasmic reticulum membrane | diglyceride (1-16:0, 2-18:2) + phosphatidylethanolamine (1-18:0, 2-18:2) <-> triglyceride (1-16:0, 2-18:2, 3-18:2) + 1-acylglycerophosphoethanolamine (18:0) | endoplasmic reticulum membrane | - | RHTO_01945 | -
t_0315: PC (1-16:0, 2-18:2) diacylglycerol (1-16:0, 2-18:2) acyltransferase, endoplasmic reticulum membrane | diglyceride (1-16:0, 2-18:2) + phosphatidylcholine (1-16:0, 2-18:2) <-> triglyceride (1-16:0, 2-18:2, 3-18:2) + 1-acylglycerophosphocholine (16:0) | endoplasmic reticulum membrane | - | RHTO_01945 | -
t_0321: PC (1-18:0, 2-18:2) diacylglycerol (1-16:0, 2-18:2) acyltransferase, endoplasmic reticulum membrane | diglyceride (1-16:0, 2-18:2) + phosphatidylcholine (1-18:0, 2-18:2) <-> triglyceride (1-16:0, 2-18:2, 3-18:2) + 1-acylglycerophosphocholine (18:0) | endoplasmic reticulum membrane | - | RHTO_01945 | -
t_0351: PE (1-16:0, 2-18:2) diacylglycerol (1-16:0, 2-18:2) acyltransferase, endoplasmic reticulum membrane | diglyceride (1-16:0, 2-18:2) + phosphatidylethanolamine (1-16:0, 2-18:2) <-> triglyceride (1-16:0, 2-18:2, 3-18:2) + 1-acylglycerophosphoethanolamine (16:0) | endoplasmic reticulum membrane | - | RHTO_01945 | -
t_0352: PE (1-16:0, 2-18:3) diacylglycerol (1-16:0, 2-18:2) acyltransferase, endoplasmic reticulum membrane | diglyceride (1-16:0, 2-18:2) + phosphatidylethanolamine (1-16:0, 2-18:3) <-> triglyceride (1-16:0, 2-18:2, 3-18:3) + 1-acylglycerophosphoethanolamine (16:0) | endoplasmic reticulum membrane | - | RHTO_01945 | -
t_0316: PC (1-16:0, 2-18:3) diacylglycerol (1-16:0, 2-18:2) acyltransferase, endoplasmic reticulum membrane | diglyceride (1-16:0, 2-18:2) + phosphatidylcholine (1-16:0, 2-18:3) <-> triglyceride (1-16:0, 2-18:2, 3-18:3) + 1-acylglycerophosphocholine (16:0) | endoplasmic reticulum membrane | - | RHTO_01945 | -
t_0322: PC (1-18:0, 2-18:3) diacylglycerol (1-16:0, 2-18:2) acyltransferase, endoplasmic reticulum membrane | diglyceride (1-16:0, 2-18:2) + phosphatidylcholine (1-18:0, 2-18:3) <-> triglyceride (1-16:0, 2-18:2, 3-18:3) + 1-acylglycerophosphocholine (18:0) | endoplasmic reticulum membrane | - | RHTO_01945 | -
t_0358: PE (1-18:0, 2-18:3) diacylglycerol (1-16:0, 2-18:2) acyltransferase, endoplasmic reticulum membrane | diglyceride (1-16:0, 2-18:2) + phosphatidylethanolamine (1-18:0, 2-18:3) <-> triglyceride (1-16:0, 2-18:2, 3-18:3) + 1-acylglycerophosphoethanolamine (18:0) | endoplasmic reticulum membrane | - | RHTO_01945 | -
t_0359: PE (1-18:0, 2-18:3) diacylglycerol (1-16:0, 2-18:3) acyltransferase, endoplasmic reticulum membrane | diglyceride (1-16:0, 2-18:3) + phosphatidylethanolamine (1-18:0, 2-18:3) <-> triglyceride (1-16:0, 2-18:3, 3-18:3) + 1-acylglycerophosphoethanolamine (18:0) | endoplasmic reticulum membrane | - | RHTO_01945 | -
t_0317: PC (1-16:0, 2-18:3) diacylglycerol (1-16:0, 2-18:3) acyltransferase, endoplasmic reticulum membrane | diglyceride (1-16:0, 2-18:3) + phosphatidylcholine (1-16:0, 2-18:3) <-> triglyceride (1-16:0, 2-18:3, 3-18:3) + 1-acylglycerophosphocholine (16:0) | endoplasmic reticulum membrane | - | RHTO_01945 | -
t_0323: PC (1-18:0, 2-18:3) diacylglycerol (1-16:0, 2-18:3) acyltransferase, endoplasmic reticulum membrane | diglyceride (1-16:0, 2-18:3) + phosphatidylcholine (1-18:0, 2-18:3) <-> triglyceride (1-16:0, 2-18:3, 3-18:3) + 1-acylglycerophosphocholine (18:0) | endoplasmic reticulum membrane | - | RHTO_01945 | -
t_0353: PE (1-16:0, 2-18:3) diacylglycerol (1-16:0, 2-18:3) acyltransferase, endoplasmic reticulum membrane | diglyceride (1-16:0, 2-18:3) + phosphatidylethanolamine (1-16:0, 2-18:3) <-> triglyceride (1-16:0, 2-18:3, 3-18:3) + 1-acylglycerophosphoethanolamine (16:0) | endoplasmic reticulum membrane | - | RHTO_01945 | -
t_0255: LPC phospholipase B (18:0), endoplasmic reticulum membrane | H2O + 1-acylglycerophosphocholine (18:0) -> H+ + stearate + sn-glycero-3-phosphocholine | endoplasmic reticulum membrane | - | RHTO_01001 | -
t_0226: fatty-acid--CoA ligase (stearate), endoplasmic reticulum membrane | CoA + ATP + stearate <-> stearoyl-CoA + AMP + diphosphate | endoplasmic reticulum membrane | - | RHTO_00058 or RHTO_04350 | -
t_0182: diacylglycerol acyltransferase (1-16:0, 2-18:1, 3-18:0), endoplasmic reticulum membrane | stearoyl-CoA + diglyceride (1-16:0, 2-18:1) -> CoA + triglyceride (1-16:0, 2-18:1, 3-18:0) | endoplasmic reticulum membrane | - | RHTO_00726 or RHTO_01962 | -
t_0185: diacylglycerol acyltransferase (1-16:0, 2-18:2, 3-18:0), endoplasmic reticulum membrane | diglyceride (1-16:0, 2-18:2) + stearoyl-CoA -> triglyceride (1-16:0, 2-18:2, 3-18:0) + CoA | endoplasmic reticulum membrane | - | RHTO_00726 or RHTO_01962 | -
t_0188: diacylglycerol acyltransferase (1-16:0, 2-18:3, 3-18:0), endoplasmic reticulum membrane | diglyceride (1-16:0, 2-18:3) + stearoyl-CoA -> triglyceride (1-16:0, 2-18:3, 3-18:0) + CoA | endoplasmic reticulum membrane | - | RHTO_00726 or RHTO_01962 | -
t_0191: diacylglycerol acyltransferase (1-18:0, 2-18:1, 3-18:0), endoplasmic reticulum membrane | stearoyl-CoA + diglyceride (1-18:0, 2-18:1) -> CoA + triglyceride (1-18:0, 2-18:1, 3-18:0) | endoplasmic reticulum membrane | - | RHTO_00726 or RHTO_01962 | -
t_0194: diacylglycerol acyltransferase (1-18:0, 2-18:2, 3-18:0), endoplasmic reticulum membrane | diglyceride (1-18:0, 2-18:2) + stearoyl-CoA -> triglyceride (1-18:0, 2-18:2, 3-18:0) + CoA | endoplasmic reticulum membrane | - | RHTO_00726 or RHTO_01962 | -
t_0197: diacylglycerol acyltransferase (1-18:0, 2-18:3, 3-18:0), endoplasmic reticulum membrane | diglyceride (1-18:0, 2-18:3) + stearoyl-CoA -> triglyceride (1-18:0, 2-18:3, 3-18:0) + CoA | endoplasmic reticulum membrane | - | RHTO_00726 or RHTO_01962 | -
t_0218: dihydroxyacetone phosphate acyltransferase (18:0), endoplasmic reticulum membrane | stearoyl-CoA + dihydroxyacetone phosphate -> CoA + acylglycerone phosphate (18:0) | endoplasmic reticulum membrane | - | RHTO_03058 | -
t_0096: acyl dhap reductase (18:0), endoplasmic reticulum membrane | H+ + NADPH + acylglycerone phosphate (18:0) -> NADP(+) + 1-acyl-sn-glycerol 3-phosphate (18:0) | endoplasmic reticulum membrane | - | RHTO_03193 | -
t_0086: 1-acyl-sn-glycerol-3-phosphate acyltransferase (1-18:0, 2-18:1), endoplasmic reticulum membrane | oleoyl-CoA + 1-acyl-sn-glycerol 3-phosphate (18:0) -> CoA + phosphatidate (1-18:0, 2-18:1) | endoplasmic reticulum membrane | - | RHTO_05332 or RHTO_06718 | -
t_0100: CDP-diacylglycerol synthase (1-18:0, 2-18:1), endoplasmic reticulum membrane | H+ + phosphatidate (1-18:0, 2-18:1) + CTP <-> diphosphate + CDP-diacylglycerol (1-18:0, 2-18:1) | endoplasmic reticulum membrane | - | RHTO_01718 | -
t_0525: PI synthase (1-18:0, 2-18:1), endoplasmic reticulum membrane | CDP-diacylglycerol (1-18:0, 2-18:1) + myo-inositol -> H+ + CMP + 1-phosphatidyl-1D-myo-inositol (1-18:0, 2-18:1) | endoplasmic reticulum membrane | - | RHTO_02741 | -
t_0549: PS synthase (1-18:0, 2-18:1), endoplasmic reticulum membrane | CDP-diacylglycerol (1-18:0, 2-18:1) + L-serine -> H+ + CMP + phosphatidyl-L-serine (1-18:0, 2-18:1) | endoplasmic reticulum membrane | - | RHTO_00574 | -
t_0303: PA phosphatase (1-18:0, 2-18:1), endoplasmic reticulum membrane | H2O + phosphatidate (1-18:0, 2-18:1) -> phosphate + diglyceride (1-18:0, 2-18:1) | endoplasmic reticulum membrane | - | RHTO_04894 | -
t_0112: cholinephosphotransferase (1-18:0, 2-18:1), endoplasmic reticulum membrane | diglyceride (1-18:0, 2-18:1) + CDP-choline -> H+ + CMP + phosphatidylcholine (1-18:0, 2-18:1) | endoplasmic reticulum membrane | - | RHTO_00276 | -
t_0324: PC (1-18:0, 2-18:1) diacylglycerol (1-18:0, 2-18:1) acyltransferase, endoplasmic reticulum membrane | diglyceride (1-18:0, 2-18:1) + phosphatidylcholine (1-18:0, 2-18:1) <-> triglyceride (1-18:0, 2-18:1, 3-18:1) + 1-acylglycerophosphocholine (18:0) | endoplasmic reticulum membrane | - | RHTO_01945 | -
t_0360: PE (1-18:0, 2-18:1) diacylglycerol (1-18:0, 2-18:1) acyltransferase, endoplasmic reticulum membrane | diglyceride (1-18:0, 2-18:1) + phosphatidylethanolamine (1-18:0, 2-18:1) <-> triglyceride (1-18:0, 2-18:1, 3-18:1) + 1-acylglycerophosphoethanolamine (18:0) | endoplasmic reticulum membrane | - | RHTO_01945 | -
t_0361: PE (1-18:0, 2-18:2) diacylglycerol (1-18:0, 2-18:1) acyltransferase, endoplasmic reticulum membrane | phosphatidylethanolamine (1-18:0, 2-18:2) + diglyceride (1-18:0, 2-18:1) <-> triglyceride (1-18:0, 2-18:1, 3-18:2) + 1-acylglycerophosphoethanolamine (18:0) | endoplasmic reticulum membrane | - | RHTO_01945 | -
t_0325: PC (1-18:0, 2-18:2) diacylglycerol (1-18:0, 2-18:1) acyltransferase, endoplasmic reticulum membrane | phosphatidylcholine (1-18:0, 2-18:2) + diglyceride (1-18:0, 2-18:1) <-> triglyceride (1-18:0, 2-18:1, 3-18:2) + 1-acylglycerophosphocholine (18:0) | endoplasmic reticulum membrane | - | RHTO_01945 | -
t_0326: PC (1-18:0, 2-18:3) diacylglycerol (1-18:0, 2-18:1) acyltransferase, endoplasmic reticulum membrane | phosphatidylcholine (1-18:0, 2-18:3) + diglyceride (1-18:0, 2-18:1) <-> triglyceride (1-18:0, 2-18:1, 3-18:3) + 1-acylglycerophosphocholine (18:0) | endoplasmic reticulum membrane | - | RHTO_01945 | -
t_0362: PE (1-18:0, 2-18:3) diacylglycerol (1-18:0, 2-18:1) acyltransferase, endoplasmic reticulum membrane | phosphatidylethanolamine (1-18:0, 2-18:3) + diglyceride (1-18:0, 2-18:1) <-> triglyceride (1-18:0, 2-18:1, 3-18:3) + 1-acylglycerophosphoethanolamine (18:0) | endoplasmic reticulum membrane | - | RHTO_01945 | -
t_0363: PE (1-18:0, 2-18:2) diacylglycerol (1-18:0, 2-18:2) acyltransferase, endoplasmic reticulum membrane | diglyceride (1-18:0, 2-18:2) + phosphatidylethanolamine (1-18:0, 2-18:2) <-> triglyceride (1-18:0, 2-18:2, 3-18:2) + 1-acylglycerophosphoethanolamine (18:0) | endoplasmic reticulum membrane | - | RHTO_01945 | -
t_0327: PC (1-18:0, 2-18:2) diacylglycerol (1-18:0, 2-18:2) acyltransferase, endoplasmic reticulum membrane | diglyceride (1-18:0, 2-18:2) + phosphatidylcholine (1-18:0, 2-18:2) <-> triglyceride (1-18:0, 2-18:2, 3-18:2) + 1-acylglycerophosphocholine (18:0) | endoplasmic reticulum membrane | - | RHTO_01945 | -
t_0328: PC (1-18:0, 2-18:3) diacylglycerol (1-18:0, 2-18:2) acyltransferase, endoplasmic reticulum membrane | diglyceride (1-18:0, 2-18:2) + phosphatidylcholine (1-18:0, 2-18:3) <-> triglyceride (1-18:0, 2-18:2, 3-18:3) + 1-acylglycerophosphocholine (18:0) | endoplasmic reticulum membrane | - | RHTO_01945 | -
t_0364: PE (1-18:0, 2-18:3) diacylglycerol (1-18:0, 2-18:2) acyltransferase, endoplasmic reticulum membrane | diglyceride (1-18:0, 2-18:2) + phosphatidylethanolamine (1-18:0, 2-18:3) <-> triglyceride (1-18:0, 2-18:2, 3-18:3) + 1-acylglycerophosphoethanolamine (18:0) | endoplasmic reticulum membrane | - | RHTO_01945 | -
t_0365: PE (1-18:0, 2-18:3) diacylglycerol (1-18:0, 2-18:3) acyltransferase, endoplasmic reticulum membrane | diglyceride (1-18:0, 2-18:3) + phosphatidylethanolamine (1-18:0, 2-18:3) <-> triglyceride (1-18:0, 2-18:3, 3-18:3) + 1-acylglycerophosphoethanolamine (18:0) | endoplasmic reticulum membrane | - | RHTO_01945 | -